Pathway: Starch and sucrose metabolism - Diaphorobacter sp. MNS-0
KEGG pathway dim00500
Organism: Diaphorobacter sp. MNS-0 (Prokaryotes > Bacteria > Betaproteobacteria > Diaphorobacter)
Derived from the reference map by orthology, which does not show that the pathway is active here.
Only part of this genome's gene assignments is listed here.
Class: Metabolism > Carbohydrate metabolism

[Reactions]
  D-Glucose 1-phosphate => UDP-glucose. UTP + D-Glucose 1-phosphate <=> Diphosphate + UDP-glucose (R00289, EC 2.7.7.9). Catalysed by UTP--glucose-1-phosphate uridylyltransferase: galU (K2L43_12410).
  D-Glucose 6-phosphate <=> D-Fructose 6-phosphate (R00771, EC 5.3.1.9). Catalysed by glucose-6-phosphate isomerase: pgi (K2L43_03700).
  alpha,alpha'-Trehalose 6-phosphate => alpha,alpha-Trehalose. alpha,alpha'-Trehalose 6-phosphate + H2O <=> alpha,alpha-Trehalose + Orthophosphate (R02778, EC 3.1.3.12). Catalysed by trehalose 6-phosphate phosphatase: otsB (K2L43_02690).
